One subsystem of KBase model GCF_000013325.1, a genome-scale metabolic model of Novosphingobium aromaticivorans DSM 12444: 18 reactions and 18 genes.
The model file names no subsystems; reactions are grouped by the subsystem or pathway that their identifiers have in BiGG, VMH, KEGG or MetaCyc, so a group may be only a fragment of its pathway.

- Acetyl-CoA + L-Serine → CoA + O-Acetyl-L-serine in the cytosol. acetyl-CoA:L-serine O-acetyltransferase (EC 2.3.1.30), encoded by SARO_RS04510.
- H2S + O-Acetyl-L-serine → Acetate + L-Cysteine in the cytosol. O3-acetyl-L-serine:hydrogen-sulfide 2-amino-2-carboxyethyltransferase (EC 2.5.1.47, 2.5.1.65), encoded by SARO_RS10575 and SARO_RS05590 and SARO_RS05295.
- L-Cysteine + O-Acetyl-L-homoserine ⇌ Acetate + H+ + Cystathionine in the cytosol. O-Acetyl-L-homoserine succinate-lyase (adding cysteine) (EC 2.5.1.48), encoded by SARO_RS18390.
- H2O + L-Cysteine → NH3 + Pyruvate + H+ + H2S in the cytosol. L-Cysteine hydrogen-sulfide-lyase (deaminating; pyruvate-forming) (EC 4.1.99.1, 4.4.1.1, 4.4.1.28), encoded by SARO_RS12875.
- H2S + O-Succinyl-L-homoserine → Succinate + Homocysteine in the cytosol. O4-succinyl-L-homoserine:hydrogen sulfide S-(3-amino-3-carboxypropyl)transferase (EC 2.5.1.-, 2.5.1.48), encoded by SARO_RS04055 and SARO_RS13530.
- S-Adenosyl-L-methionine + Homocysteine ⇌ S-Adenosyl-homocysteine + L-Methionine + H+ in the cytosol. S-Adenosyl-L-methionine:L-homocysteine S-methyltransferase (EC 2.1.1.10), encoded by SARO_RS12415.
- H2O + S-Adenosyl-homocysteine ⇌ Adenine + S-Ribosylhomocysteine in the cytosol. S-Adenosyl-L-homocysteine homocysteinylribohydrolase (EC 3.2.2.9), encoded by SARO_RS16725.
- H2O + 5-Methylthioadenosine ⇌ Adenine + 5-Methylthio-D-ribose in the cytosol. Methylthioadenosine methylthioribohydrolase (EC 3.2.2.16, 3.2.2.9), encoded by SARO_RS16725.
- H2O + S-Adenosyl-homocysteine ⇌ Homocysteine + Adenosine in the cytosol. S-Adenosyl-L-homocysteine hydrolase (EC 3.3.1.1), encoded by SARO_RS10070.
- Homocysteine + 5-Methyltetrahydrofolate ⇌ L-Methionine + Tetrahydrofolate in the cytosol. 5-Methyltetrahydrofolate:L-homocysteine S-methyltransferase (EC 2.1.1.13), encoded by SARO_RS16275 and SARO_RS16280.
- H2O + ATP + L-Methionine → Phosphate + PPi + S-Adenosyl-L-methionine + H+ in the cytosol. ATP:L-methionine S-adenosyltransferase (EC 2.5.1.6), encoded by SARO_RS01425.
- S-Adenosyl-L-methionine + H+ → CO2 + S-Adenosylmethioninamine in the cytosol. S-adenosyl-L-methionine carboxy-lyase [(5-deoxy-5-adenosyl)(3-aminopropyl)methylsulfonium-forming] (EC 4.1.1.50), no gene assigned.
- Putrescine + S-Adenosylmethioninamine → H+ + 5-Methylthioadenosine + Spermidine in the cytosol. S-Adenosylmethioninamine:putrescine 3-aminopropyltransferase (EC 2.5.1.16), encoded by SARO_RS15630.
- H2O + L-Methionine + trdox ⇌ L-Methionine S-oxide + trdrd in the cytosol. L-methionine:oxidized-thioredoxin S-oxidoreductase (EC 1.8.4.13, 1.8.4.14), encoded by SARO_RS00780 and SARO_RS15720.
- H2S2O3 + O-Acetyl-L-homoserine + trdrd → Acetate + H+ + Sulfite + Homocysteine + trdox in the cytosol. O-acetyl-L-homoserine acetate-lyase (L-homocysteine forming), encoded by SARO_RS04055 and SARO_RS13530.
- H2S + O-Acetyl-L-homoserine → Acetate + Homocysteine in the cytosol. O-acetyl-L-homoserine:hydrogen sulfide S-(3-amino-3-carboxypropyl)transferase (EC 2.5.1.49, 4.2.99.10), encoded by SARO_RS04055 and SARO_RS13530.
- Succinyl-CoA + L-Homoserine → CoA + O-Succinyl-L-homoserine in the cytosol. Succinyl-CoA:L-homoserine O-succinyltransferase (EC 2.3.1.46), encoded by SARO_RS03415.
- H2O + O-Succinyl-L-homoserine → NH3 + Succinate + H+ + 2-Oxobutyrate in the cytosol. O-Succinyl-L-homoserine succinate-lyase (deaminating; 2-oxobutanoate-forming) (EC 2.5.1.48, 4.3.1.-), encoded by SARO_RS18390.

Genes: SARO_RS04510, SARO_RS16725, SARO_RS12415, SARO_RS10575, SARO_RS05590, SARO_RS05295, SARO_RS04055, SARO_RS13530, SARO_RS12875, SARO_RS01425, SARO_RS18390, SARO_RS00780, SARO_RS15720, SARO_RS16275, SARO_RS16280, SARO_RS15630, SARO_RS10070, SARO_RS03415

Subsystem: Cysteine and methionine metabolism